KBase model GCF_000764535.1: Lipopolysaccharide biosynthesis
Organism: Sphingomonas taxi
18 reactions.
The model file names no subsystems; reactions are grouped by the subsystem or pathway that their identifiers have in BiGG, VMH, KEGG or MetaCyc, so a group may be only a fragment of its pathway.

reaction | equation | compartment | EC | gene rule | PMID
rxn02331_c0: phosphoenolpyruvate:D-arabinose-5-phosphate C-(1-carboxyvinyl)transferase (phosphate-hydrolysing, 2-carboxy-2-oxoethyl-forming) | H2O + Phosphoenolpyruvate + D-Arabinose5-phosphate → Phosphate + 3-Deoxy-D-manno-octulosonate8-phosphate | cytosol | 2.5.1.55, 4.1.2.16 | - | -
rxn02404_c0: 3-Deoxy-D-manno-octulosonate-8-phosphate 8-phosphohydrolase | H2O + 3-Deoxy-D-manno-octulosonate8-phosphate → Phosphate + KDO | cytosol | 3.1.3.45 | - | -
rxn02405_c0: CTP:3-deoxy-D-manno-octulosonate cytidylyltransferase | CTP + KDO → PPi + H+ + CMP-KDO | cytosol | 2.7.7.38 | - | -
rxn03182_c0: CMP-3-deoxy-D-manno-oct-2-ulosonate:lipid IVA 3-deoxy-D-manno-oct-2-ulosonate transferase | CMP-KDO + Lipid IV(A) → CMP + H+ + KDO-lipid IV(A) | cytosol | 2.4.99.12 | - | -
rxn03439_c0: CMP-3-deoxy-D-manno-oct-2-ulosonate:(KDO)-lipid IVA 3-deoxy-D-manno-oct-2-ulosonate transferase | CMP-KDO + KDO-lipid IV(A) → CMP + H+ + kdo2-lipid iva | cytosol | 2.4.99.13 | - | -
rxn06865_c0: Endotoxin Synthesis (lauroyl transferase) | kdo2-lipid iva + Dodecanoyl-ACP → Lauroyl-KDO2-lipid IV(A) + ACP | cytosol | 2.3.1.-, 2.3.1.241 | - | -
rxn06848_c0: Endotoxin Synthesis (myristoyl transferase) | Lauroyl-KDO2-lipid IV(A) + Myristoyl-ACP → kdo2-lipid a + ACP | cytosol | 2.3.1.- | - | -
rxn06729_c0: (R)-3-Hydroxytetradecanoly-[acyl-carrier-protein]:UDP-N-acetyl-glucosamine 3-O-(3-hydroxytetradecanoyl)transferase | UDP-N-acetylglucosamine + H+ + HMA → UDP-3-O-(beta-hydroxymyristoyl)-N-acetylglucosamine + ACP | cytosol | 2.3.1.129 | - | -
rxn03146_c0: UDP-3-O-[(3R)-3-hydroxymyristoyl]-N-acetylglucosamine amidohydrolase | H2O + UDP-3-O-(beta-hydroxymyristoyl)-N-acetylglucosamine → Acetate + UDP-3-O-(beta-hydroxymyristoyl)-D-glucosamine | cytosol | 3.5.1.108 | - | -
rxn06723_c0: (3R)-3-hydroxymyristoyl-[acyl-carrier protein]:UDP-3-O-[(3R)-3-hydroxymyristoyl]-alpha-D-glucosamine N-acetyltransferase | UDP-3-O-(beta-hydroxymyristoyl)-D-glucosamine + HMA → UDP-2,3-bis(3-hydroxytetradecanoyl)glucosamine + ACP | cytosol | 2.3.1.191 | - | -
rxn03130_c0: UDP-2,3-bis[(3R)-3-hydroxymyristoyl]-alpha-D-glucosamine 2,3-bis[(3R)-3-hydroxymyristoyl]-beta-D-glucosaminyl 1-phosphate phosphohydrolase | H2O + UDP-2,3-bis(3-hydroxytetradecanoyl)glucosamine → 2 H+ + UMP + Lipid X | cytosol | 3.6.1.54 | - | -
rxn03159_c0: UDP-2,3-bis(3-hydroxytetradecanoyl)glucosamine:2,3-bis-(3-hydroxytetradecanoyl)-alpha-D-glucosaminyl-1-phosphate 2,3-bis(3-hydroxytetradecanoyl)-glucosaminyltransferase | UDP-2,3-bis(3-hydroxytetradecanoyl)glucosamine + Lipid X → UDP + Lipid A disaccharide | cytosol | 2.4.1.182 | - | -
rxn03181_c0: ATP:2,3,2',3'-tetrakis(3-hydroxytetradecanoyl)-D-glucosaminyl-beta-D-1,6-glucosaminyl-alpha-phosphate 4-O'-phosphotransferase | ATP + Lipid A disaccharide → ADP + H+ + Lipid IV(A) | cytosol | 2.7.1.130 | - | -
rxn03917_c0: D-glycero-beta-D-manno-heptose-7-phosphate aldose-ketose-isomerase | Sedoheptulose7-phosphate → D-Glycero-D-manno-heptose7-phosphate | cytosol | 5.3.1.28 | - | -
rxn03918_c0: ATP:D-glycero-beta-D-manno-heptose 7-phosphate 1-phosphotransferase | ATP + D-Glycero-D-manno-heptose7-phosphate → ADP + H+ + D-Glycero-D-manno-heptose1-7-bisphosphate | cytosol | 2.7.1.167 | - | -
rxn03919_c0: D-glycero-beta-D-manno-heptose 1,7-bisphosphate 7-phosphohydrolase | H2O + D-Glycero-D-manno-heptose1-7-bisphosphate → Phosphate + D-Glycero-D-manno-heptose1-phosphate | cytosol | 3.1.3.82 | - | -
rxn03916_c0: ATP:D-glycero-beta-D-manno-heptose 1-phosphate adenylyltransferase | ATP + D-Glycero-D-manno-heptose1-phosphate → PPi + ADP-D-glycero-D-manno-heptose | cytosol | 2.7.7.70 | - | -
rxn03511_c0: ADP-D-glycero-D-manno-heptose 6-epimerase | ADP-D-glycero-D-manno-heptose → ADP-L-glycero-D-manno-heptose | cytosol | 5.1.3.20 | - | -